Lactobacillus composti DSM 18527 = JCM 14202 (Tjmoutinho/Lactobacillus): Fatty Acid Degradation
Organism: Agrilactobacillus composti DSM 18527 = JCM 14202
3 reactions and 9 genes.
The model file names no subsystems; reactions are grouped by the subsystem or pathway that their identifiers have in BiGG, VMH, KEGG or MetaCyc, so a group may be only a fragment of its pathway.

- NAD + (S)-3-Hydroxybutyryl-CoA <-> NADH + H+ + Acetoacetyl-CoA in the cytosol. (S)-3-Hydroxybutanoyl-CoA:NAD+ oxidoreductase (EC 1.1.1.211, 1.1.1.35), encoded by 1423734_._3_._peg_._1405 or 1423734_._3_._peg_._1405.
- 2 Acetyl-CoA <-> CoA + Acetoacetyl-CoA in the cytosol. Acetyl-CoA:acetyl-CoA C-acetyltransferase (EC 2.3.1.9), encoded by 1423734_._3_._peg_._757 or 1423734_._3_._peg_._757.
- NAD + 1-Alcohol <-> NADH + H+ + RCHO in the cytosol. primary_alcohol:NAD+ oxidoreductase (EC 1.1.1.1, 1.1.1.71), encoded by 1423734_._3_._peg_._1586 or 1423734_._3_._peg_._1602 or 1423734_._3_._peg_._2721 or 1423734_._3_._peg_._3113 or 1423734_._3_._peg_._332 or 1423734_._3_._peg_._448 or 1423734_._3_._peg_._984.